# De Novo Triacylglycerol Biosynthesis TG(21:0/a-15:0/i-18:0) (SMP0109634, PW110677)

Organism: Bos taurus
Category: Metabolic

## Summary
A triglyceride (TG, triacylglycerol, TAG, or triacylglyceride) is an ester derived from glycerol and three fatty acids. Triglycerides are the main constituents of body fat in humans and other animals, as well as vegetable fat. They are also present in the blood to enable the bidirectional transference of adipose fat and blood glucose from the liver, and are a major component of human skin oils (Wikipedia). De novo biosynthesis of triglycerides is also known as the phosphatidic acid pathway, and it is mainly associated with the liver and adipose tissue. All membrane-localized enzymes are coloured dark green in the image. First, dihydroxyacetone phosphate (or glycerone phosphate) from glycolysis is used by the cytosolic enzyme glycerol-3-phosphate dehydrogenase [NAD(+)] to synthesize sn-glycerol 3-phosphate. Second, the mitochondrial outer membrane enzyme glycerol-3-phosphate acyltransferase esterifies an acyl-group to the sn-1 position of sn-glycerol 3-phosphate to form 1-acyl-sn-glycerol 3-phosphate (lysophosphatidic acid or LPA). The next three steps are localized to the endoplasmic reticulum membrane. The enzyme 1-acyl-sn-glycerol-3-phosphate acyltransferase converts LPA into phosphatidic acid (1,2-diacyl-sn-glycerol 3-phosphate) by esterifying an acyl-group to the sn-2 position of the glycerol backbone. Next, magnesium-dependent phosphatidate phosphatase catalyzes the conversion of phosphatidic acid into diacylglycerol. Last, the enzyme diacylglycerol O-acyltransferase synthesizes triacylglycerol from diacylglycerol and a fatty acyl-CoA.

## Proteins
Glycerol-3-phosphate dehydrogenase [NAD(+)], cytoplasmic (GPD1, Q5EA88); Dihydroxyacetone phosphate acyltransferase (GNPAT, A4IF87); Lipin 1 (LPIN1, E1BPE8); Diacylglycerol O-acyltransferase 1 (DGAT1, Q8MK44); 1-acyl-sn-glycerol-3-phosphate acyltransferase alpha (AGPAT1, Q95JH2)

## Metabolites
Anteisopentadecanoyl-CoA; Coenzyme A; DG(21:0/a-15:0/0:0); Dihydroxyacetone phosphate; Glycerol 3-phosphate; Heneicosanoyl-CoA; Hydrogen Ion; Isooctadecanoyl-CoA; LPA(21:0/0:0); NAD; NADH; PA(21:0/a-15:0); Phosphate; TG(21:0/a-15:0/i-18:0); Water

## Reactions
1. NADH + Dihydroxyacetone phosphate + Hydrogen Ion => NAD + Glycerol 3-phosphate; enzyme: Glycerol-3-phosphate dehydrogenase [NAD(+)], cytoplasmic (GPD1)
2. Heneicosanoyl-CoA + Glycerol 3-phosphate => Coenzyme A + LPA(21:0/0:0); enzyme: Dihydroxyacetone phosphate acyltransferase (GNPAT)
3. Transport: LPA(21:0/0:0) [Mitochondrial Outer Membrane] => LPA(21:0/0:0) [Endoplasmic Reticulum Membrane]
4. Anteisopentadecanoyl-CoA + LPA(21:0/0:0) => Coenzyme A + PA(21:0/a-15:0); enzyme: 1-acyl-sn-glycerol-3-phosphate acyltransferase alpha (AGPAT1)
5. Water + PA(21:0/a-15:0) => DG(21:0/a-15:0/0:0) + Phosphate; enzyme: Lipin 1 (LPIN1)
6. DG(21:0/a-15:0/0:0) + Isooctadecanoyl-CoA => Coenzyme A + TG(21:0/a-15:0/i-18:0); enzyme: Diacylglycerol O-acyltransferase 1 (DGAT1)

## Linked pathways
Glycolysis via Dihydroxyacetone phosphate